Pathway: Ribosome - Listeria monocytogenes J0161
KEGG pathway lmj03010
Organism: Listeria monocytogenes J0161 (Prokaryotes > Bacteria > Bacilli > Listeria)
Projected from a reference pathway through KEGG orthologs, so not all of it need apply to this organism.
Class: Genetic Information Processing > Translation

Genes:
LMOG_01301: 30S ribosomal protein S1 [K02945]
LMOG_00029: 30S ribosomal protein S2 [K02967]
LMOG_01885: 30S ribosomal protein S3 [K02982]
LMOG_00097: 30S ribosomal protein S4 [K02986]
LMOG_01896: 30S ribosomal protein S5 [K02988]
LMOG_01580: 30S ribosomal protein S6 [K02990]
LMOG_01853: 30S ribosomal protein S7 [K02992]
LMOG_01893: 30S ribosomal protein S8 [K02994]
LMOG_01916: 30S ribosomal protein S9 [K02996]
LMOG_01878: SSU ribosomal protein S10p [K02946]
LMOG_01905: 30S ribosomal protein S11 [K02948]
LMOG_01852: 30S ribosomal protein S12 [K02950]
LMOG_01904: 30S ribosomal protein S13 [K02952]
LMOG_01359: SSU ribosomal protein S14p [K02954]
LMOG_01892: 30S ribosomal protein S14p/S29e [K02954]
LMOG_00380: 30S ribosomal protein S15 [K02956]
LMOG_03222: 30S ribosomal protein S16 [K02959]
LMOG_01888: 30S ribosomal protein S17 [K02961]
LMOG_01578: 30S ribosomal protein S18 [K02963]
LMOG_01883: 30S ribosomal protein S19 [K02965]
LMOG_00219: 30S ribosomal protein S20 [K02968]
LMOG_00230: 30S ribosomal protein S21 [K02970]
LMOG_02588: 50S ribosomal protein L1 [K02863]
LMOG_01882: 50S ribosomal protein L2 [K02886]
LMOG_01879: 50S ribosomal protein L3 [K02906]
LMOG_01880: 50S ribosomal protein L4/L1 [K02926]
LMOG_01891: rplE [K02931]
LMOG_01894: 50S ribosomal protein L6 [K02933]
LMOG_02585: 50S ribosomal protein L7/L12 [K02935]
LMOG_01569: 50S ribosomal protein L9 [K02939]
LMOG_02586: rplJ [K02864]
LMOG_02589: 50S ribosomal protein L11 [K02867]
LMOG_01915: 50S ribosomal protein L13 [K02871]
LMOG_01889: 50S ribosomal protein L14 [K02874]
LMOG_01898: 50S ribosomal protein L15 [K02876]
LMOG_01886: 50S ribosomal protein L16 [K02878]
LMOG_01907: 50S ribosomal protein L17 [K02879]
LMOG_01895: 50S ribosomal protein L18 [K02881]
LMOG_03232: 50S ribosomal protein L19 [K02884]
LMOG_03239: 50S ribosomal protein L20 [K02887]
LMOG_00154: 50S ribosomal protein L21 [K02888]
LMOG_01884: 50S ribosomal protein L22 [K02890]
LMOG_01881: 50S ribosomal protein L23 [K02892]
LMOG_01890: 50S ribosomal protein L24 [K02895]
LMOG_03043: 50S ribosomal protein L25 Ctc-form [K02897]
LMOG_00156: 50S ribosomal protein L27 [K02899]
LMOG_01424: 50S ribosomal protein L28 [K02902]
LMOG_01887: 50S ribosomal protein L29 [K02904]
LMOG_01897: 50S ribosomal protein L30 [K02907]
LMOG_02310: 50S ribosomal protein L31 [K02909]
LMOG_01180: 50S ribosomal protein L32 [K02911]
LMOG_02281: 50S ribosomal protein L32 [K02911]
LMOG_00374: 50S ribosomal protein L33 [K02913]
LMOG_02593: 50S ribosomal protein L33 [K02913]
LMOG_01634: 50S ribosomal protein L34 [K02914]
LMOG_03238: 50S ribosomal protein L35 [K02916]
LMOG_01903: 50S ribosomal protein L36 [K02919]
LMOG_05501: 16S ribosomal RNA [K01977]
LMOG_05506: 16S ribosomal RNA [K01977]
LMOG_05509: 16S ribosomal RNA [K01977]
LMOG_05512: 16S ribosomal RNA [K01977]
LMOG_05515: 16S ribosomal RNA [K01977]
LMOG_05502: 23S ribosomal RNA [K01980]
LMOG_05505: 23S ribosomal RNA [K01980]
LMOG_05508: 23S ribosomal RNA [K01980]
LMOG_05511: 23S ribosomal RNA [K01980]
LMOG_05514: 23S ribosomal RNA [K01980]
LMOG_05503: 5S ribosomal RNA [K01985]
LMOG_05504: 5S ribosomal RNA [K01985]
LMOG_05507: 5S ribosomal RNA [K01985]
LMOG_05510: 5S ribosomal RNA [K01985]
LMOG_05513: 5S ribosomal RNA [K01985]
